bin_066 (David-Lee86/min-com-choc): oleandomycin activation/inactivation
Organism: an organism or community that the file does not name
3 reactions and 1 gene.

1. ATP phosphohydrolase (steroid-exporting) (TRANS-RXN-220)
   ATP [cytosol] + glucosyl-oleandomycin [cytosol] + H2O [cytosol] → ADP [cytosol] + glucosyl-oleandomycin [extracellular] + phosphate [cytosol] + H+ [cytosol]
   Genes: bin_066_contig22_29115_30890_-

2. oleandomycin glucosyltranferase (RXN-12919)
   UDP-α-D-glucose + oleandomycin → glucosyl-oleandomycin + UDP + H+  (cytosol)

3. glucosyl-oleandomycin glucohydrolase (RXN-12920)
   glucosyl-oleandomycin + H2O → oleandomycin + D-glucopyranose  (cytosol)